Glycine, serine, alanine, and threonine metabolism in Bacteroides ovatus SD CMC 3f
Subsystem of AGORA 1.03 Bacteroides ovatus SD CMC 3f, a genome-scale metabolic model of Bacteroides ovatus SD CMC 3f. It holds 21 reactions and 23 genes.

1. aspartate kinase, irreversible
   L-aspartate(1-) + ATP => 4-Phospho-L-aspartate + ADP  (cytosol)
   Genes: 702443.3.peg.1485 or 702443.3.peg.3535 or 702443.3.peg.4267 or 702443.3.peg.4865

2. aspartate-semialdehyde dehydrogenase, EC 1.2.1.11
   L-Aspartate 4-semialdehyde + NADP+ + phosphate <=> 4-Phospho-L-aspartate + H+ + NADPH  (cytosol)
   Genes: 702443.3.peg.2142

3. Choline sulfate sulfohydrolase, EC 3.1.6.6
   Choline sulfate + H2O => Choline + H+ + sulfate  (cytosol)
   Genes: 702443.3.peg.357

4. glycerate dehydrogenase
   H+ + 3-hydroxypyruvate + NADH <=> D-glycerate + NAD+  (cytosol)
   Genes: 702443.3.peg.2400

5. Glycerate dehydrogenase (NADP)
   H+ + 3-hydroxypyruvate + NADPH <=> D-glycerate + NADP+  (cytosol)
   Genes: 702443.3.peg.2400

6. homoserine dehydrogenase (NADH)
   L-homoserine + NAD+ <=> L-Aspartate 4-semialdehyde + H+ + NADH  (cytosol)
   Genes: 702443.3.peg.1485

7. homoserine dehydrogenase (NADPH), EC 1.1.1.3
   L-homoserine + NADP+ <=> L-Aspartate 4-semialdehyde + H+ + NADPH  (cytosol)
   Genes: 702443.3.peg.1485

8. homoserine kinase, EC 2.7.1.39
   ATP + L-homoserine => ADP + H+ + O-phosphonato-L-homoserine(2-)  (cytosol)
   Genes: 702443.3.peg.1486 or 702443.3.peg.1661

9. Threonine Synthase, EC 4.2.3.1
   H2O + O-phosphonato-L-homoserine(2-) => phosphate + L-threonine  (cytosol)
   Genes: 702443.3.peg.1487

10. Threonine aldolase
   L-threonine => acetaldehyde + Glycine  (cytosol)
   Genes: 702443.3.peg.4591

11. glycine-cleavage complex, EC 1.4.4.2
   Glycine + H+ + Lipoylprotein => S-Aminomethyldihydrolipoylprotein + CO2  (cytosol)
   Genes: 702443.3.peg.4427

12. glycine cleavage complex, EC 2.1.2.10
   S-Aminomethyldihydrolipoylprotein + 5,6,7,8-Tetrahydrofolate => Dihydrolipolprotein + 5,10-Methylenetetrahydrofolate + Ammonium  (cytosol)
   Genes: 702443.3.peg.2285 and 702443.3.peg.4834

13. glycine-cleavage complex, EC 1.8.1.4
   Dihydrolipolprotein + NAD+ => H+ + Lipoylprotein + NADH  (cytosol)
   Genes: 702443.3.peg.2685 or (702443.3.peg.4427 and 702443.3.peg.4834) or 702443.3.peg.4834

14. Glycine Hydroxymethyltransferase, Reversible, EC 2.1.2.1
   L-serine + 5,6,7,8-Tetrahydrofolate <=> Glycine + H2O + 5,10-Methylenetetrahydrofolate  (cytosol)
   Genes: 702443.3.peg.1248

15. glycine C-acetyltransferase, EC 2.3.1.29, 2.3.1.37
   Acetyl-CoA + Glycine <=> L-2-amino-3-oxobutanoic acid + CoA  (cytosol)
   Genes: 702443.3.peg.4260 or 702443.3.peg.4454

16. L-2-amino-3-oxobutanoate decarboxylation (spontaneous), EC 1.1.1.381
   L-2-amino-3-oxobutanoic acid + H+ => ammonioacetone + CO2  (cytosol)

17. L-threonine dehydrogenase, EC 1.1.1.103
   NAD+ + L-threonine => L-2-amino-3-oxobutanoic acid + H+ + NADH  (cytosol)
   Genes: 702443.3.peg.4259

18. L-Threonine Deaminase, EC 4.3.1.19
   L-threonine => 2-Oxobutanoate + Ammonium  (cytosol)

19. 3-Phospho-D-glycerateNAD+ 2-oxidoreductase
   3-Phospho-D-glycerate + NAD+ <=> 3-phosphonatooxypyruvate(3-) + H+ + NADH  (cytosol)
   Genes: 702443.3.peg.4366 or 702443.3.peg.4421

20. Phosphoserine Transaminase, EC 2.6.1.52
   3-phosphonatooxypyruvate(3-) + L-glutamate(1-) => 2-Oxoglutarate + O-Phospho-L-serine  (cytosol)
   Genes: 702443.3.peg.4420

21. Phosphoserine Phosphatase (L-Serine), EC 3.1.3.3
   H2O + O-Phospho-L-serine => phosphate + L-serine  (cytosol)
   Genes: 702443.3.peg.4468